AGORA2 Lachnoclostridium nov ERR1022276: Glycerophospholipid metabolism (part 2 of 2)
Organism: Lachnoclostridium nov ERR1022276
164 reactions and 20 genes.
Reactions are grouped by the subsystem they have in other AGORA2 strains.

86. anteisopentadecanoyl-phosphatidylserine decarboxylase, EC 4.1.1.65
   H+ + Phosphatidylserine (12-methyl-tetradecanoyl, anteiso-C15) -> CO2 + Phosphatidylethanolamine (12-methyl-tetradecanoyl, anteiso-C15)  (cytoplasm)
   Genes: ERR1022276.contigs.RAST.CDS.1901

87. anteisoheptadecanoyl-glycerol-3-phosphate O-acyltransferase, EC 2.3.1.15
   fa12coa,Anteiso-C17:0 CoA Anteisoheptadecanoyl-CoA + Glycerol 3-phosphate -> 1-anteisoheptadecanoyl-sn-glycerol 3-phosphate (14-methyl-hexadecanoyl, anteiso-C17) + CoA  (cytoplasm)
   Genes: ERR1022276.contigs.RAST.CDS.1517 and ERR1022276.contigs.RAST.CDS.2705

88. anteisoheptadecanoyl-1-acylglycerol-3-phosphate O-acyltransferase, EC 2.3.1.51
   1-anteisoheptadecanoyl-sn-glycerol 3-phosphate (14-methyl-hexadecanoyl, anteiso-C17) + fa12coa,Anteiso-C17:0 CoA Anteisoheptadecanoyl-CoA -> CoA + 1,2-dianteisoheptadecanoyl-sn-glycerol 3-phosphate (14-methyl-hexadecanoyl, anteiso-C17)  (cytoplasm)
   Genes: ERR1022276.contigs.RAST.CDS.186 or ERR1022276.contigs.RAST.CDS.1940

89. anteisoheptadecanoyl-phosphatidate cytidylyltransferase, EC 2.7.7.41
   CTP + H+ + 1,2-dianteisoheptadecanoyl-sn-glycerol 3-phosphate (14-methyl-hexadecanoyl, anteiso-C17) -> CDP-1,2-dianteisoheptadecanoylglycerol (14-methyl-hexadecanoyl, anteiso-C17) + Diphosphate  (cytoplasm)
   Genes: ERR1022276.contigs.RAST.CDS.2745

90. anteisoheptadecanoyl-CDPdiacylglycerolsn-glycerol-3-phosphate 3-phosphatidyltransferase, EC 2.7.8.5
   CDP-1,2-dianteisoheptadecanoylglycerol (14-methyl-hexadecanoyl, anteiso-C17) + Glycerol 3-phosphate -> CMP + H+ + Phosphatidylglycerophosphate (14-methyl-hexadecanoyl, anteiso-C17)  (cytoplasm)
   Genes: ERR1022276.contigs.RAST.CDS.1447 or ERR1022276.contigs.RAST.CDS.2900

91. anteisoheptadecanoyl-Phosphatidylglycerophosphate phosphohydrolase, EC 3.1.3.27
   H2O + Phosphatidylglycerophosphate (14-methyl-hexadecanoyl, anteiso-C17) -> Phosphatidylglycerol (14-methyl-hexadecanoyl, anteiso-C17) + phosphate  (cytoplasm)
   Genes: ERR1022276.contigs.RAST.CDS.1856

92. anteisoheptadecanoyl-CDPdiacylglycerol-serine O-phosphatidyltransferase, EC 2.7.8.8
   CDP-1,2-dianteisoheptadecanoylglycerol (14-methyl-hexadecanoyl, anteiso-C17) + L-serine -> CMP + H+ + Phosphatidylserine (14-methyl-hexadecanoyl, anteiso-C17)  (cytoplasm)
   Genes: ERR1022276.contigs.RAST.CDS.1900

93. anteisoheptadecanoyl-phosphatidylserine decarboxylase, EC 4.1.1.65
   H+ + Phosphatidylserine (14-methyl-hexadecanoyl, anteiso-C17) -> CO2 + Phosphatidylethanolamine (14-methyl-hexadecanoyl, anteiso-C17)  (cytoplasm)
   Genes: ERR1022276.contigs.RAST.CDS.1901

94. isotetradecanoyl-glycerol-3-phosphate O-acyltransferase, EC 2.3.1.15
   Glycerol 3-phosphate + H+ + fa1coa,Iso-C14:0 CoA Isotetradecanoyl-CoA -> 1-isotetradecanoyl-sn-glycerol 3-phosphate (12-methyl-tridecanoyl, iso-C14) + CoA  (cytoplasm)
   Genes: ERR1022276.contigs.RAST.CDS.2705 and ERR1022276.contigs.RAST.CDS.1517

95. isotetradecanoyl-1-acylglycerol-3-phosphate O-acyltransferase, EC 2.3.1.51
   1-isotetradecanoyl-sn-glycerol 3-phosphate (12-methyl-tridecanoyl, iso-C14) + fa1coa,Iso-C14:0 CoA Isotetradecanoyl-CoA -> CoA + H+ + 1,2-diisotetradecanoyl-sn-glycerol 3-phosphate (12-methyl-tridecanoyl, iso-C14)  (cytoplasm)
   Genes: ERR1022276.contigs.RAST.CDS.186 or ERR1022276.contigs.RAST.CDS.1940

96. isotetradecanoyl-phosphatidate cytidylyltransferase, EC 2.7.7.41
   CTP + H+ + 1,2-diisotetradecanoyl-sn-glycerol 3-phosphate (12-methyl-tridecanoyl, iso-C14) -> CDP-1,2-diisotetradecanoylglycerol (12-methyl-tridecanoyl, iso-C14) + Diphosphate  (cytoplasm)
   Genes: ERR1022276.contigs.RAST.CDS.2745

97. isotetradecanoyl-CDPdiacylglycerolsn-glycerol-3-phosphate 3-phosphatidyltransferase, EC 2.7.8.5
   CDP-1,2-diisotetradecanoylglycerol (12-methyl-tridecanoyl, iso-C14) + Glycerol 3-phosphate -> CMP + H+ + Phosphatidylglycerophosphate (12-methyltridecanoyl, iso-C14)  (cytoplasm)
   Genes: ERR1022276.contigs.RAST.CDS.2900 or ERR1022276.contigs.RAST.CDS.1447

98. isotetradecanoyl-Phosphatidylglycerophosphate phosphohydrolase, EC 3.1.3.27
   H2O + Phosphatidylglycerophosphate (12-methyltridecanoyl, iso-C14) -> Phosphatidylglycerol (12-methyltridecanoyl, iso-C14) + phosphate  (cytoplasm)
   Genes: ERR1022276.contigs.RAST.CDS.1856

99. isotetradecanoyl-CDPdiacylglycerol-serine O-phosphatidyltransferase, EC 2.7.8.8
   CDP-1,2-diisotetradecanoylglycerol (12-methyl-tridecanoyl, iso-C14) + L-serine -> CMP + H+ + Phosphatidylserine (12-methyl-tridecanoyl, iso-C14)  (cytoplasm)
   Genes: ERR1022276.contigs.RAST.CDS.1900

100. isotetradecanoyl-phosphatidylserine decarboxylase, EC 4.1.1.65
   H+ + Phosphatidylserine (12-methyl-tridecanoyl, iso-C14) -> CO2 + Phosphatidylethanolamine (12-methyl-tridecanoyl, iso-C14)  (cytoplasm)
   Genes: ERR1022276.contigs.RAST.CDS.1901

101. isopentadecanoyl-glycerol-3-phosphate O-acyltransferase, EC 2.3.1.15
   Glycerol 3-phosphate + H+ + fa3coa,Iso-C15:0 CoA Isopentadecanoyl-CoA -> 1-isopentadecanoyl-sn-glycerol 3-phosphate (13-methyl-tetradecanoyl, iso-C15) + CoA  (cytoplasm)
   Genes: ERR1022276.contigs.RAST.CDS.1517 and ERR1022276.contigs.RAST.CDS.2705

102. isopentadecanoyl-1-acylglycerol-3-phosphate O-acyltransferase, EC 2.3.1.51
   1-isopentadecanoyl-sn-glycerol 3-phosphate (13-methyl-tetradecanoyl, iso-C15) + fa3coa,Iso-C15:0 CoA Isopentadecanoyl-CoA -> CoA + H+ + 1,2-diisopentadecanoyl-sn-glycerol 3-phosphate (13-methyl-tetradecanoyl, iso-C15)  (cytoplasm)
   Genes: ERR1022276.contigs.RAST.CDS.1940 or ERR1022276.contigs.RAST.CDS.186

103. isopentadecanoyl-phosphatidate cytidylyltransferase, EC 2.7.7.41
   CTP + H+ + 1,2-diisopentadecanoyl-sn-glycerol 3-phosphate (13-methyl-tetradecanoyl, iso-C15) -> CDP-1,2-diisopentadecanoylglycerol (13-methyl-tetradecanoyl, iso-C15) + Diphosphate  (cytoplasm)
   Genes: ERR1022276.contigs.RAST.CDS.2745

104. isopentadecanoyl-CDPdiacylglycerolsn-glycerol-3-phosphate 3-phosphatidyltransferase, EC 2.7.8.5
   CDP-1,2-diisopentadecanoylglycerol (13-methyl-tetradecanoyl, iso-C15) + Glycerol 3-phosphate -> CMP + H+ + Phosphatidylglycerophosphate (13-methyltetradecanoyl, iso-C15)  (cytoplasm)
   Genes: ERR1022276.contigs.RAST.CDS.2900 or ERR1022276.contigs.RAST.CDS.1447

105. isopentadecanoyl-Phosphatidylglycerophosphate phosphohydrolase, EC 3.1.3.27
   H2O + Phosphatidylglycerophosphate (13-methyltetradecanoyl, iso-C15) -> Phosphatidylglycerol (13-methyltetradecanoyl, iso-C15) + phosphate  (cytoplasm)
   Genes: ERR1022276.contigs.RAST.CDS.1856

106. isopentadecanoyl-CDPdiacylglycerol-serine O-phosphatidyltransferase, EC 2.7.8.8
   CDP-1,2-diisopentadecanoylglycerol (13-methyl-tetradecanoyl, iso-C15) + L-serine -> CMP + H+ + Phosphatidylserine (13-methyl-tetradecanoyl, iso-C15)  (cytoplasm)
   Genes: ERR1022276.contigs.RAST.CDS.1900

107. isopentadecanoyl-phosphatidylserine decarboxylase, EC 4.1.1.65
   H+ + Phosphatidylserine (13-methyl-tetradecanoyl, iso-C15) -> CO2 + Phosphatidylethanolamine (13-methyl-tetradecanoyl, iso-C15)  (cytoplasm)
   Genes: ERR1022276.contigs.RAST.CDS.1901

108. isohexadecanoyl-glycerol-3-phosphate O-acyltransferase, EC 2.3.1.15
   Glycerol 3-phosphate + H+ + fa6coa,Iso-C16:0 CoA Isohexadecanoyl-CoA -> 1-isohexadecanoyl-sn-glycerol 3-phosphate (14-methyl-pentadecanoyl, iso-C16) + CoA  (cytoplasm)
   Genes: ERR1022276.contigs.RAST.CDS.2705 and ERR1022276.contigs.RAST.CDS.1517

109. isohexadecanoyl-1-acylglycerol-3-phosphate O-acyltransferase, EC 2.3.1.51
   1-isohexadecanoyl-sn-glycerol 3-phosphate (14-methyl-pentadecanoyl, iso-C16) + fa6coa,Iso-C16:0 CoA Isohexadecanoyl-CoA -> CoA + H+ + 1,2-diisohexadecanoyl-sn-glycerol 3-phosphate (14-methyl-pentadecanoyl, iso-C16)  (cytoplasm)
   Genes: ERR1022276.contigs.RAST.CDS.186 or ERR1022276.contigs.RAST.CDS.1940

110. isohexadecanoyl-phosphatidate cytidylyltransferase, EC 2.7.7.41
   CTP + H+ + 1,2-diisohexadecanoyl-sn-glycerol 3-phosphate (14-methyl-pentadecanoyl, iso-C16) -> CDP-1,2-diisohexadecanoylglycerol (14-methyl-pentadecanoyl, iso-C16) + Diphosphate  (cytoplasm)
   Genes: ERR1022276.contigs.RAST.CDS.2745

111. isohexadecanoyl-CDPdiacylglycerolsn-glycerol-3-phosphate 3-phosphatidyltransferase, EC 2.7.8.5
   CDP-1,2-diisohexadecanoylglycerol (14-methyl-pentadecanoyl, iso-C16) + Glycerol 3-phosphate -> CMP + H+ + Phosphatidylglycerophosphate (14-methylpentadecanoyl, iso-C16)  (cytoplasm)
   Genes: ERR1022276.contigs.RAST.CDS.2900 or ERR1022276.contigs.RAST.CDS.1447

112. isohexadecanoyl-Phosphatidylglycerophosphate phosphohydrolase, EC 3.1.3.27
   H2O + Phosphatidylglycerophosphate (14-methylpentadecanoyl, iso-C16) -> Phosphatidylglycerol (14-methylpentadecanoyl, iso-C16) + phosphate  (cytoplasm)
   Genes: ERR1022276.contigs.RAST.CDS.1856

113. isohexadecanoyl-CDPdiacylglycerol-serine O-phosphatidyltransferase, EC 2.7.8.8
   CDP-1,2-diisohexadecanoylglycerol (14-methyl-pentadecanoyl, iso-C16) + L-serine -> CMP + H+ + Phosphatidylserine (14-methyl-pentadecanoyl, iso-C16)  (cytoplasm)
   Genes: ERR1022276.contigs.RAST.CDS.1900

114. isohexadecanoyl-phosphatidylserine decarboxylase, EC 4.1.1.65
   H+ + Phosphatidylserine (14-methyl-pentadecanoyl, iso-C16) -> CO2 + Phosphatidylethanolamine (14-methyl-pentadecanoyl, iso-C16)  (cytoplasm)
   Genes: ERR1022276.contigs.RAST.CDS.1901

115. isoheptadecanoyl-glycerol-3-phosphate O-acyltransferase, EC 2.3.1.15
   Glycerol 3-phosphate + fa11coa, Iso-C17:0 CoA Isoheptadecanoyl-CoA -> 1-isoheptadecanoyl-sn-glycerol 3-phosphate (15-methyl-hexadecanoyl, iso-C17) + CoA  (cytoplasm)
   Genes: ERR1022276.contigs.RAST.CDS.2705 and ERR1022276.contigs.RAST.CDS.1517

116. isoheptadecanoyl-1-acylglycerol-3-phosphate O-acyltransferase, EC 2.3.1.51
   1-isoheptadecanoyl-sn-glycerol 3-phosphate (15-methyl-hexadecanoyl, iso-C17) + fa11coa, Iso-C17:0 CoA Isoheptadecanoyl-CoA -> CoA + 1,2-diisoheptadecanoyl-sn-glycerol 3-phosphate (15-methyl-hexadecanoyl, iso-C17)  (cytoplasm)
   Genes: ERR1022276.contigs.RAST.CDS.1940 or ERR1022276.contigs.RAST.CDS.186

117. isoheptadecanoyl-phosphatidate cytidylyltransferase, EC 2.7.7.41
   CTP + H+ + 1,2-diisoheptadecanoyl-sn-glycerol 3-phosphate (15-methyl-hexadecanoyl, iso-C17) -> CDP-1,2-diisoheptadecanoylglycerol (15-methyl-hexadecanoyl, iso-C17) + Diphosphate  (cytoplasm)
   Genes: ERR1022276.contigs.RAST.CDS.2745

118. isoheptadecanoyl-CDPdiacylglycerolsn-glycerol-3-phosphate 3-phosphatidyltransferase, EC 2.7.8.5
   CDP-1,2-diisoheptadecanoylglycerol (15-methyl-hexadecanoyl, iso-C17) + Glycerol 3-phosphate -> CMP + H+ + Phosphatidylglycerophosphate (15-methyl-hexadecanoyl, iso-C17)  (cytoplasm)
   Genes: ERR1022276.contigs.RAST.CDS.1447 or ERR1022276.contigs.RAST.CDS.2900

119. isoheptadecanoyl-Phosphatidylglycerophosphate phosphohydrolase, EC 3.1.3.27
   H2O + Phosphatidylglycerophosphate (15-methyl-hexadecanoyl, iso-C17) -> Phosphatidylglycerol (15-methyl-hexadecanoyl, iso-C17) + phosphate  (cytoplasm)
   Genes: ERR1022276.contigs.RAST.CDS.1856

120. isoheptadecanoyl-CDPdiacylglycerol-serine O-phosphatidyltransferase, EC 2.7.8.8
   CDP-1,2-diisoheptadecanoylglycerol (15-methyl-hexadecanoyl, iso-C17) + L-serine -> CMP + H+ + Phosphatidylserine (15-methyl-hexadecanoyl, iso-C17)  (cytoplasm)
   Genes: ERR1022276.contigs.RAST.CDS.1900

121. isoheptadecanoyl-phosphatidylserine decarboxylase, EC 4.1.1.65
   H+ + Phosphatidylserine (15-methyl-hexadecanoyl, iso-C17) -> CO2 + Phosphatidylethanolamine (15-methyl-hexadecanoyl, iso-C17)  (cytoplasm)
   Genes: ERR1022276.contigs.RAST.CDS.1901

122. glycerol-3-phosphate cytidylyltransferase, EC 2.7.7.39
   CTP + Glycerol 3-phosphate + H+ -> CDPglycerol + Diphosphate  (cytoplasm)

123. Glycerol-3-Phosphate Dehydrogenase (NAD), EC 1.1.1.94
   Glycerol 3-phosphate + NAD+ <-> Dihydroxyacetone phosphate + H+ + NADH  (cytoplasm)
   Genes: ERR1022276.contigs.RAST.CDS.1516 or ERR1022276.contigs.RAST.CDS.2693 or ERR1022276.contigs.RAST.CDS.1654

124. glycerol-3-phosphate dehydrogenase (NADP), EC 1.1.1.94
   Glycerol 3-phosphate + NADP+ -> Dihydroxyacetone phosphate + H+ + NADPH  (cytoplasm)
   Genes: ERR1022276.contigs.RAST.CDS.2693 or ERR1022276.contigs.RAST.CDS.1654 or ERR1022276.contigs.RAST.CDS.1516

125. Phosphatidylserine syntase (n-C14:0), EC 2.7.8.8
   CDP-1,2-ditetradecanoylglycerol + L-serine -> CMP + H+ + phosphatidylserine (ditetradecanoyl, n-C14:0)  (cytoplasm)
   Genes: ERR1022276.contigs.RAST.CDS.1900

126. Phosphatidylserine decarboxylase (n-C14:0), EC 4.1.1.65
   H+ + phosphatidylserine (ditetradecanoyl, n-C14:0) -> CO2 + phosphatidylethanolamine (ditetradecanoyl, n-C14:0)  (cytoplasm)
   Genes: ERR1022276.contigs.RAST.CDS.1901

127. Glycerophosphodiester Phosphodiesterase (Glycerophosphocholine), EC 3.1.4.2, 3.1.4.46
   sn-Glycero-3-phosphocholine + H2O -> Choline + Glycerol 3-phosphate + H+  (cytoplasm)
   Genes: ERR1022276.contigs.RAST.CDS.2117

128. Lysophospholipase L1 (2-acylglycerophosphoethanolamine, n-C12:0), EC 3.1.1.5
   1-Acyl-sn-glycero-3-phosphoethanolamine (n-C12:0) + H2O -> laurate + sn-Glycero-3-phosphoethanolamine + H+  (cytoplasm)
   Genes: ERR1022276.contigs.RAST.CDS.1778

129. Glycerophosphodiester phosphodiesterase (Glycerophosphoethanolamine), EC 3.1.4.46
   sn-Glycero-3-phosphoethanolamine + H2O -> Ethanolamine + Glycerol 3-phosphate + H+  (cytoplasm)
   Genes: ERR1022276.contigs.RAST.CDS.2117

130. Lysophospholipase L1 (2-acylglycerophosphoethanolamine, n-C14:0), EC 3.1.1.5
   1-Acyl-sn-glycero-3-phosphoethanolamine (n-C14:0) + H2O -> sn-Glycero-3-phosphoethanolamine + H+ + tetradecanoate (n-C14:0)  (cytoplasm)
   Genes: ERR1022276.contigs.RAST.CDS.1778

131. Lysophospholipase L1 (2-acylglycerophosphoethanolamine, n-C14:1), EC 3.1.1.5
   1-Acyl-sn-glycero-3-phosphoethanolamine (n-C14:1) + H2O -> sn-Glycero-3-phosphoethanolamine + H+ + tetradecenoate (n-C14:1)  (cytoplasm)
   Genes: ERR1022276.contigs.RAST.CDS.1778

132. Lysophospholipase L1 (2-acylglycerophosphoethanolamine, n-C16:0), EC 3.1.1.5
   1-Acyl-sn-glycero-3-phosphoethanolamine (n-C16:0) + H2O -> sn-Glycero-3-phosphoethanolamine + H+ + Hexadecanoate (n-C16:0)  (cytoplasm)
   Genes: ERR1022276.contigs.RAST.CDS.1778

133. Lysophospholipase L1 (2-acylglycerophosphoethanolamine, n-C16:1), EC 3.1.1.5
   1-Acyl-sn-glycero-3-phosphoethanolamine (n-C16:1) + H2O -> sn-Glycero-3-phosphoethanolamine + H+ + Hexadecenoate (n-C16:1)  (cytoplasm)
   Genes: ERR1022276.contigs.RAST.CDS.1778

134. Lysophospholipase L1 (2-acylglycerophosphoethanolamine, n-C18:0), EC 3.1.1.5
   1-Acyl-sn-glycero-3-phosphoethanolamine (n-C18:0) + H2O -> sn-Glycero-3-phosphoethanolamine + H+ + octadecanoate (n-C18:0)  (cytoplasm)
   Genes: ERR1022276.contigs.RAST.CDS.1778

135. Lysophospholipase L1 (2-acylglycerophosphoethanolamine, n-C18:1), EC 3.1.1.5
   1-Acyl-sn-glycero-3-phosphoethanolamine (n-C18:1) + H2O -> sn-Glycero-3-phosphoethanolamine + H+ + octadecenoate (n-C18:1)  (cytoplasm)
   Genes: ERR1022276.contigs.RAST.CDS.1778

136. Lysophospholipase L1 (2-acylglycerophosphoglycerol, n-C12:0), EC 3.1.1.5
   1-Acyl-sn-glycero-3-phosphoglycerol (n-C12:0) + H2O -> laurate + Glycerophosphoglycerol + H+  (cytoplasm)
   Genes: ERR1022276.contigs.RAST.CDS.1778

137. Glycerophosphodiester phosphodiesterase (Glycerophosphoglycerol), EC 3.1.4.46
   Glycerophosphoglycerol + H2O -> Glycerol 3-phosphate + Glycerol + H+  (cytoplasm)
   Genes: ERR1022276.contigs.RAST.CDS.2117

138. Lysophospholipase L1 (2-acylglycerophosphoglycerol, n-C14:0), EC 3.1.1.5
   1-Acyl-sn-glycero-3-phosphoglycerol (n-C14:0) + H2O -> Glycerophosphoglycerol + H+ + tetradecanoate (n-C14:0)  (cytoplasm)
   Genes: ERR1022276.contigs.RAST.CDS.1778

139. Lysophospholipase L1 (2-acylglycerophosphoglycerol, n-C14:1), EC 3.1.1.5
   1-Acyl-sn-glycero-3-phosphoglycerol (n-C14:1) + H2O -> Glycerophosphoglycerol + H+ + tetradecenoate (n-C14:1)  (cytoplasm)
   Genes: ERR1022276.contigs.RAST.CDS.1778

140. Lysophospholipase L1 (2-acylglycerophosphoglycerol, n-C16:0), EC 3.1.1.5
   1-Acyl-sn-glycero-3-phosphoglycerol (n-C16:0) + H2O -> Glycerophosphoglycerol + H+ + Hexadecanoate (n-C16:0)  (cytoplasm)
   Genes: ERR1022276.contigs.RAST.CDS.1778

141. Lysophospholipase L1 (2-acylglycerophosphoglycerol, n-C16:1), EC 3.1.1.5
   1-Acyl-sn-glycero-3-phosphoglycerol (n-C16:1) + H2O -> Glycerophosphoglycerol + H+ + Hexadecenoate (n-C16:1)  (cytoplasm)
   Genes: ERR1022276.contigs.RAST.CDS.1778

142. Lysophospholipase L1 (2-acylglycerophosphoglycerol, n-C18:0), EC 3.1.1.5
   1-Acyl-sn-glycero-3-phosphoglycerol (n-C18:0) + H2O -> Glycerophosphoglycerol + H+ + octadecanoate (n-C18:0)  (cytoplasm)
   Genes: ERR1022276.contigs.RAST.CDS.1778

143. Lysophospholipase L1 (2-acylglycerophosphoglycerol, n-C18:1), EC 3.1.1.5
   1-Acyl-sn-glycero-3-phosphoglycerol (n-C18:1) + H2O -> Glycerophosphoglycerol + H+ + octadecenoate (n-C18:1)  (cytoplasm)
   Genes: ERR1022276.contigs.RAST.CDS.1778

144. Lysophospholipase L2 (2-acylglycerophosphotidate, n-C12:0), EC 3.1.1.5
   2-dodecanoyl-sn-glycerol 3-phosphate + H2O -> laurate + Glycerol 3-phosphate + 2 H+  (cytoplasm)
   Genes: ERR1022276.contigs.RAST.CDS.1778

145. Lysophospholipase L2 (2-acylglycerophosphotidate, n-C14:0), EC 3.1.1.5
   2-tetradecanoyl-sn-glycerol 3-phosphate + H2O -> Glycerol 3-phosphate + 2 H+ + tetradecanoate (n-C14:0)  (cytoplasm)
   Genes: ERR1022276.contigs.RAST.CDS.1778

146. Lysophospholipase L2 (2-acylglycerophosphotidate, n-C14:1), EC 3.1.1.5
   2-tetradec-7-enoyl-sn-glycerol 3-phosphate + H2O -> Glycerol 3-phosphate + 2 H+ + tetradecenoate (n-C14:1)  (cytoplasm)
   Genes: ERR1022276.contigs.RAST.CDS.1778

147. Lysophospholipase L2 (2-acylglycerophosphotidate, n-C16:0), EC 3.1.1.5
   2-hexadecanoyl-sn-glycerol 3-phosphate + H2O -> Glycerol 3-phosphate + 2 H+ + Hexadecanoate (n-C16:0)  (cytoplasm)
   Genes: ERR1022276.contigs.RAST.CDS.1778

148. Lysophospholipase L2 (2-acylglycerophosphotidate, n-C16:1), EC 3.1.1.5
   2-hexadec-9-enoyl-sn-glycerol 3-phosphate + H2O -> Glycerol 3-phosphate + 2 H+ + Hexadecenoate (n-C16:1)  (cytoplasm)
   Genes: ERR1022276.contigs.RAST.CDS.1778

149. Lysophospholipase L2 (2-acylglycerophosphotidate, n-C18:0), EC 3.1.1.5
   2-octadecanoyl-sn-glycerol 3-phosphate + H2O -> Glycerol 3-phosphate + 2 H+ + octadecanoate (n-C18:0)  (cytoplasm)
   Genes: ERR1022276.contigs.RAST.CDS.1778

150. Lysophospholipase L2 (2-acylglycerophosphotidate, n-C18:1), EC 3.1.1.5
   2-octadec-11-enoyl-sn-glycerol 3-phosphate + H2O -> Glycerol 3-phosphate + 2 H+ + octadecenoate (n-C18:1)  (cytoplasm)
   Genes: ERR1022276.contigs.RAST.CDS.1778

151. Lysophospholipase L2 (2-acylglycerophosphoethanolamine, n-C12:0), EC 3.1.1.5
   2-Acyl-sn-glycero-3-phosphoethanolamine (n-C12:0) + H2O -> laurate + sn-Glycero-3-phosphoethanolamine + H+  (cytoplasm)
   Genes: ERR1022276.contigs.RAST.CDS.1778

152. Lysophospholipase L2 (2-acylglycerophosphoethanolamine, n-C14:0), EC 3.1.1.5
   2-Acyl-sn-glycero-3-phosphoethanolamine (n-C14:0) + H2O -> sn-Glycero-3-phosphoethanolamine + H+ + tetradecanoate (n-C14:0)  (cytoplasm)
   Genes: ERR1022276.contigs.RAST.CDS.1778

153. Lysophospholipase L2 (2-acylglycerophosphoethanolamine, n-C14:1), EC 3.1.1.5
   2-Acyl-sn-glycero-3-phosphoethanolamine (n-C14:1) + H2O -> sn-Glycero-3-phosphoethanolamine + H+ + tetradecenoate (n-C14:1)  (cytoplasm)
   Genes: ERR1022276.contigs.RAST.CDS.1778

154. Lysophospholipase L2 (2-acylglycerophosphoethanolamine, n-C16:0), EC 3.1.1.5
   2-Acyl-sn-glycero-3-phosphoethanolamine (n-C16:0) + H2O -> sn-Glycero-3-phosphoethanolamine + H+ + Hexadecanoate (n-C16:0)  (cytoplasm)
   Genes: ERR1022276.contigs.RAST.CDS.1778

155. Lysophospholipase L2 (2-acylglycerophosphoethanolamine, n-C16:1), EC 3.1.1.5
   2-Acyl-sn-glycero-3-phosphoethanolamine (n-C16:1) + H2O -> sn-Glycero-3-phosphoethanolamine + H+ + Hexadecenoate (n-C16:1)  (cytoplasm)
   Genes: ERR1022276.contigs.RAST.CDS.1778

156. Lysophospholipase L2 (2-acylglycerophosphoethanolamine, n-C18:0), EC 3.1.1.5
   2-Acyl-sn-glycero-3-phosphoethanolamine (n-C18:0) + H2O -> sn-Glycero-3-phosphoethanolamine + H+ + octadecanoate (n-C18:0)  (cytoplasm)
   Genes: ERR1022276.contigs.RAST.CDS.1778

157. Lysophospholipase L2 (2-acylglycerophosphoethanolamine, n-C18:1), EC 3.1.1.5
   2-Acyl-sn-glycero-3-phosphoethanolamine (n-C18:1) + H2O -> sn-Glycero-3-phosphoethanolamine + H+ + octadecenoate (n-C18:1)  (cytoplasm)
   Genes: ERR1022276.contigs.RAST.CDS.1778

158. Lysophospholipase L2 (2-acylglycerophosphoglycerol, n-C12:0), EC 3.1.1.5
   2-Acyl-sn-glycero-3-phosphoglycerol (n-C12:0) + H2O -> laurate + Glycerophosphoglycerol + H+  (cytoplasm)
   Genes: ERR1022276.contigs.RAST.CDS.1778

159. Lysophospholipase L2 (2-acylglycerophosphoglycerol, n-C14:0), EC 3.1.1.5
   2-Acyl-sn-glycero-3-phosphoglycerol (n-C14:0) + H2O -> Glycerophosphoglycerol + H+ + tetradecanoate (n-C14:0)  (cytoplasm)
   Genes: ERR1022276.contigs.RAST.CDS.1778

160. Lysophospholipase L2 (2-acylglycerophosphoglycerol, n-C14:1), EC 3.1.1.5
   2-Acyl-sn-glycero-3-phosphoglycerol (n-C14:1) + H2O -> Glycerophosphoglycerol + H+ + tetradecenoate (n-C14:1)  (cytoplasm)
   Genes: ERR1022276.contigs.RAST.CDS.1778

161. Lysophospholipase L2 (2-acylglycerophosphoglycerol, n-C16:0), EC 3.1.1.5
   2-Acyl-sn-glycero-3-phosphoglycerol (n-C16:0) + H2O -> Glycerophosphoglycerol + H+ + Hexadecanoate (n-C16:0)  (cytoplasm)
   Genes: ERR1022276.contigs.RAST.CDS.1778

162. Lysophospholipase L2 (2-acylglycerophosphoglycerol, n-C16:1), EC 3.1.1.5
   2-Acyl-sn-glycero-3-phosphoglycerol (n-C16:1) + H2O -> Glycerophosphoglycerol + H+ + Hexadecenoate (n-C16:1)  (cytoplasm)
   Genes: ERR1022276.contigs.RAST.CDS.1778

163. Lysophospholipase L2 (2-acylglycerophosphoglycerol, n-C18:0), EC 3.1.1.5
   2-Acyl-sn-glycero-3-phosphoglycerol (n-C18:0) + H2O -> Glycerophosphoglycerol + H+ + octadecanoate (n-C18:0)  (cytoplasm)
   Genes: ERR1022276.contigs.RAST.CDS.1778

164. Lysophospholipase L2 (2-acylglycerophosphoglycerol, n-C18:1), EC 3.1.1.5
   2-Acyl-sn-glycero-3-phosphoglycerol (n-C18:1) + H2O -> Glycerophosphoglycerol + H+ + octadecenoate (n-C18:1)  (cytoplasm)
   Genes: ERR1022276.contigs.RAST.CDS.1778